Path2Models BMID000000140828: genome-scale metabolic model of Erwinia amylovora (strain CFBP1430)
Generated automatically from KEGG and MetaCyc with the SuBliMinaL Toolbox for the Path2Models project (PMID 24180668). The file also holds 2001 placeholder transport steps without genes, one for each metabolite, which are not listed.

The model has 2042 reactions, 3937 metabolites and 1500 genes. Metabolites by compartment: intracellular 1952, extracellular 1952, biomass 33.
The model assigns no subsystems; reactions are grouped by the KEGG pathway of their KEGG reaction, so a group may be only a fragment of its pathway. Arrows are two-way because the pipeline did not curate directions.

Subsystems (reactions, genes):
- Reactions with no subsystem: 787, 481
- Purine metabolism: 103, 133
- Pyrimidine metabolism: 80, 93
- Arginine and proline metabolism: 59, 73
- Glycolysis / Gluconeogenesis: 49, 67
- Cysteine and methionine metabolism: 48, 57
- Pyruvate metabolism: 42, 71
- Glycine, serine and threonine metabolism: 41, 60
- Starch and sucrose metabolism: 38, 45
- Amino sugar and nucleotide sugar metabolism: 35, 56
- Phenylalanine, tyrosine and tryptophan biosynthesis: 35, 48
- Fatty acid degradation: 34, 23
- Pentose phosphate pathway: 33, 55
- Glycerophospholipid metabolism: 31, 35
- Carbon fixation pathways in prokaryotes: 30, 53
- Alanine, aspartate and glutamate metabolism: 30, 53
- Methane metabolism: 29, 48
- Folate biosynthesis: 29, 27
- Fatty acid biosynthesis: 28, 14
- One carbon pool by folate: 27, 23
- Citrate cycle (TCA cycle): 26, 36
- Fatty acid elongation: 25, 14
- Aminoacyl-tRNA biosynthesis: 25, 56
- Valine, leucine and isoleucine biosynthesis: 24, 30
- Glyoxylate and dicarboxylate metabolism: 22, 35
- Ubiquinone and other terpenoid-quinone biosynthesis: 22, 23
- Propanoate metabolism: 21, 29
- Glutathione metabolism: 21, 32
- Pantothenate and CoA biosynthesis: 21, 42
- Nicotinate and nicotinamide metabolism: 21, 29
- Carbon fixation in photosynthetic organisms: 20, 39
- Valine, leucine and isoleucine degradation: 20, 20
- Butanoate metabolism: 20, 31
- Histidine metabolism: 20, 29
- Lipopolysaccharide biosynthesis: 20, 29
- Galactose metabolism: 19, 20
- Benzoate degradation: 19, 16
- Porphyrin and chlorophyll metabolism: 19, 28
- Fructose and mannose metabolism: 18, 27
- Vitamin B6 metabolism: 18, 15
- Terpenoid backbone biosynthesis: 17, 24
- Sulfur metabolism: 17, 33
- Biotin metabolism: 17, 17
- Inositol phosphate metabolism: 16, 16
- Lysine biosynthesis: 16, 29
- Tryptophan metabolism: 14, 11
- Peptidoglycan biosynthesis: 14, 19
- Phenylalanine metabolism: 14, 25
- Selenocompound metabolism: 14, 18
- Thiamine metabolism: 14, 16
- Pentose and glucuronate interconversions: 12, 14
- Riboflavin metabolism: 12, 16
- Tyrosine metabolism: 11, 18
- beta-Alanine metabolism: 11, 15
- Cyanoamino acid metabolism: 10, 15
- Biosynthesis of unsaturated fatty acids: 9, 14
- Lysine degradation: 9, 10
- Nitrogen metabolism: 9, 16
- Aminobenzoate degradation: 8, 9
- Glycerolipid metabolism: 8, 14
- Phenylpropanoid biosynthesis: 8, 3
- D-Glutamine and D-glutamate metabolism: 7, 19
- C5-Branched dibasic acid metabolism: 7, 19
- Streptomycin biosynthesis: 7, 15
- Taurine and hypotaurine metabolism: 6, 14
- Geraniol degradation: 6, 5
- Chlorocyclohexane and chlorobenzene degradation: 6, 2
- alpha-Linolenic acid metabolism: 6, 6
- Steroid degradation: 6, 0
- Steroid hormone biosynthesis: 6, 1
- Ascorbate and aldarate metabolism: 5, 6
- Tropane, piperidine and pyridine alkaloid biosynthesis: 5, 8
- Arachidonic acid metabolism: 5, 6
- Chloroalkane and chloroalkene degradation: 5, 4
- Ether lipid metabolism: 4, 1
- Lipoic acid metabolism: 4, 2
- Caprolactam degradation: 4, 4
- Retinol metabolism: 4, 5
- Glucosinolate biosynthesis: 3, 6
- Xylene degradation: 3, 3
- Butirosin and neomycin biosynthesis: 3, 5
- Polyketide sugar unit biosynthesis: 3, 10
- Toluene degradation: 3, 2
- Nitrotoluene degradation: 3, 3
- Limonene and pinene degradation: 3, 3
- Styrene degradation: 3, 1
- Novobiocin biosynthesis: 2, 5
- Isoquinoline alkaloid biosynthesis: 2, 4
- Dioxin degradation: 2, 3
- Fluorobenzoate degradation: 2, 1
- D-Alanine metabolism: 2, 4
- Naphthalene degradation: 2, 3
- Sphingolipid metabolism: 2, 1
- Glycosphingolipid biosynthesis - ganglio series: 2, 1
- Glycosaminoglycan degradation: 2, 1
- Synthesis and degradation of ketone bodies: 1, 1
- Benzoxazinoid biosynthesis: 1, 4
- Biosynthesis of vancomycin group antibiotics: 1, 5
- Tetracycline biosynthesis: 1, 4
- Aflatoxin biosynthesis: 1, 4
- Biosynthesis of type II polyketide products: 1, 2
- Linoleic acid metabolism: 1, 1
- Zeatin biosynthesis: 1, 1
- Penicillin and cephalosporin biosynthesis: 1, 1
- Biosynthesis of ansamycins: 1, 2
- Phosphonate and phosphinate metabolism: 1, 1
- Ethylbenzene degradation: 1, 3
- Sesquiterpenoid and triterpenoid biosynthesis: 1, 0
- Insect hormone biosynthesis: 1, 0
- Polycyclic aromatic hydrocarbon degradation: 1, 1

Biomass reaction BIOMASS_REACTION: glycine + L-tyrosine zwitterion + L-aspartate(1-) + L-lysinium(1+) + L-threonine zwitterion + L-isoleucine zwitterion + L-leucine zwitterion + L-valine zwitterion + L-argininium(1+) + L-asparagine zwitterion + glutamate(1-) + L-glutamine zwitterion + L-proline + L-histidine zwitterion + L-alanine zwitterion + L-serine + L-cysteine zwitterion + L-methionine zwitterion + L-phenylalanine + L-tryptophan zwitterion + AMP + GMP(3-) + CMP + UMP(2-) + dAMP + dGMP(2-) + dCMP(2-) + dTMP + glycogen + ATP => ADP + phosphate + biomass